Pentose phosphate pathway in Veillonella sp.
Subsystem of Veillonella sp. 3_1_44 (cgj-tang/MAMBO_MCMC_run), a genome-scale metabolic model of Veillonella sp.. It holds 11 reactions and 11 genes.
The model file names no subsystems; reactions are grouped by the subsystem or pathway that their identifiers have in BiGG, VMH, KEGG or MetaCyc, so a group may be only a fragment of its pathway.

reaction | equation | compartment | EC | gene rule | PMID
G6PI: alpha-D-Glucose 6-phosphate ketol-isomerase | D-Glucose 6-phosphate ⇌ beta-D-glucose 6-phosphate | cytosol | 5.3.1.9 | 0000000.0.peg.59 | -
PGL: 6-phosphogluconolactonase | 6-phospho-D-glucono-1,5-lactone + H2O → 6-Phospho-D-gluconate + H+ | cytosol | 3.1.1.31 | 457416.3.peg.1201 | -
RPI: ribose-5-phosphate isomerase | alpha-D-Ribose 5-phosphate ⇌ D-ribulose 5-phosphate(2-) | cytosol | 5.3.1.6 | 457416.3.peg.482 | -
RPE: ribulose 5-phosphate 3-epimerase | D-ribulose 5-phosphate(2-) ⇌ D-xylulose 5-phosphate(2-) | cytosol | 5.1.3.1 | 0000000.0.peg.246 | -
TKT1: transketolase | alpha-D-Ribose 5-phosphate + D-xylulose 5-phosphate(2-) ⇌ Glyceraldehyde 3-phosphate + Sedoheptulose 7-phosphate | cytosol | 2.2.1.1 | 457416.3.peg.196 and 457416.3.peg.197 | -
DRPAr: 2-Deoxy-D-ribose-5-phosphate acetaldehyde-lyase | 2-deoxy-D-ribose 5-phosphate(2-) ⇌ acetaldehyde + Glyceraldehyde 3-phosphate | cytosol | 4.1.2.4 | 0000000.0.peg.1672 | -
TALA: transaldolase | Glyceraldehyde 3-phosphate + Sedoheptulose 7-phosphate ⇌ D-Erythrose 4-phosphate + D-Fructose 6-phosphate | cytosol | 2.2.1.2 | 457416.3.peg.1825 | -
FBA3: Sedoheptulose 1,7-bisphosphate D-glyceraldehyde-3-phosphate-lyase | Sedoheptulose 1,7-bisphosphate ⇌ Dihydroxyacetone phosphate + D-Erythrose 4-phosphate | cytosol | 4.1.2.13 | 0000000.0.peg.536 | -
TKT2: transketolase | D-Erythrose 4-phosphate + D-xylulose 5-phosphate(2-) ⇌ D-Fructose 6-phosphate + Glyceraldehyde 3-phosphate | cytosol | 2.2.1.1 | 457416.3.peg.196 and 457416.3.peg.197 | -
PFK_3: ATPSedoheptulose 7-phosphate 1-phosphotransferase | ATP + Sedoheptulose 7-phosphate → ADP + H+ + Sedoheptulose 1,7-bisphosphate | cytosol | 2.7.1.11 | 0000000.0.peg.460 | -
r0570: 2-Deoxy-D-ribose 1-phosphate 1,5-phosphomutase Pentose phosphate pathway EC:5.4.2.7 | 2-Deoxy-D-ribose 1-phosphate ⇌ 2-deoxy-D-ribose 5-phosphate(2-) | cytosol | 5.4.2.7 | 0000000.0.peg.166 | -

Genes: 0000000.0.peg.1672, 0000000.0.peg.536, 0000000.0.peg.59, 0000000.0.peg.460, 457416.3.peg.1201, 0000000.0.peg.246, 457416.3.peg.482, 457416.3.peg.1825, 457416.3.peg.196, 457416.3.peg.197, 0000000.0.peg.166